One subsystem of Lactobacillus brevis strain BM-LB13908 (Tjmoutinho/Lactobacillus), a genome-scale metabolic model of Levilactobacillus brevis: 6 reactions and 4 genes.
The model file names no subsystems; reactions are grouped by the subsystem or pathway that their identifiers have in BiGG, VMH, KEGG or MetaCyc, so a group may be only a fragment of its pathway.

reaction | equation | compartment | EC | gene rule | PMID
(R)-Glycerate:NAD+ oxidoreductase | NAD + Glycerate ⇌ NADH + H+ + Tartronate semialdehyde | cytosol | 1.1.1.60 | 1580__SBML_DOTASBML_DOT__peg_._2793 or 1580__SBML_DOTASBML_DOT__peg_._2793 | -
(R)-Glycerate:NADP+ oxidoreductase | NADP + Glycerate ⇌ NADPH + H+ + Tartronate semialdehyde | cytosol | 1.1.1.60 | 1580__SBML_DOTASBML_DOT__peg_._2793 or 1580__SBML_DOTASBML_DOT__peg_._2793 | -
Glycolate:NADP+ oxidoreductase | NADP + Glycolate ⇌ NADPH + Glyoxalate + H+ | cytosol | 1.1.1.26, 1.1.1.79 | 1580__SBML_DOTASBML_DOT__peg_._1270 and 1580__SBML_DOTASBML_DOT__peg_._1270 | -
Glycolate:NAD+ oxidoreductase | NAD + Glycolate ⇌ NADH + Glyoxalate + H+ | cytosol | 1.1.1.26, 1.1.1.29, 1.1.99.14 | (1580__SBML_DOTASBML_DOT__peg_._1270 and 1580__SBML_DOTASBML_DOT__peg_._1270) or 1580__SBML_DOTASBML_DOT__peg_._1270 | -
glycine synthase | NAD + Glycine + Tetrahydrofolate ⇌ NADH + CO2 + NH3 + 5-10-Methylenetetrahydrofolate | cytosol | 1.4.4.2, 1.8.1.4, 2.1.2.10 | 1580__SBML_DOTASBML_DOT__peg_._150 | -
hydroxypyruvate carboxy-lyase (glycolaldehyde-forming) | H+ + Hydroxypyruvate ⇌ CO2 + Glycolaldehyde | cytosol | 4.1.1.40 | 1580__SBML_DOTASBML_DOT__peg_._1696 | -

Genes: 1580__SBML_DOTASBML_DOT__peg_._2793, 1580__SBML_DOTASBML_DOT__peg_._1270, 1580__SBML_DOTASBML_DOT__peg_._150, 1580__SBML_DOTASBML_DOT__peg_._1696

Subsystem: Glyoxylate and dicarboxylate metabolism